Cell Envelope Biosynthesis in an organism or community that the file does not name
Subsystem of SRR9274634.asm1 (Gibbons-Lab/2021_microbiome_course_data), a genome-scale metabolic model of an organism or community that the file does not name. It holds 44 reactions and 33 genes.
The model file names no subsystems; reactions are grouped by the subsystem or pathway that their identifiers have in BiGG, VMH, KEGG or MetaCyc, so a group may be only a fragment of its pathway.

reaction | equation | compartment | EC | gene rule | PMID
3HAD80: 3-hydroxyacyl-[acyl-carrier-protein] dehydratase (n-C8:0) | (R)-3-Hydroxyoctanoyl-[acyl-carrier protein] -> H2O + Trans-Oct-2-enoyl-[acyl-carrier protein] | cytosol | 2.3.1.-, 2.3.1.85, 2.3.1.86, 4.2.1.58, 4.2.1.59, 4.2.1.61 | k141_193_18 | -
EAR80x: Enoyl-[acyl-carrier-protein] reductase (NADH) (n-C8:0) | H+ + NADH + Trans-Oct-2-enoyl-[acyl-carrier protein] -> NAD+ + Octanoyl-ACP (n-C8:0ACP) | cytosol | 2.3.1.- | k141_287_6 | -
FA80ACPHi: Fatty-acyl-ACP hydrolase | H2O + Octanoyl-ACP (n-C8:0ACP) -> Acyl carrier protein + H+ + Octanoate (n-C8:0) | cytosol | 3.1.2.21 | - | -
AACPS2: Acyl-[acyl-carrier-protein] synthetase  (n-C14:1) | Acyl carrier protein + ATP + Tetradecenoate (n-C14:1) -> AMP + Diphosphate + Cis-tetradec-7-enoyl-[acyl-carrier protein] (n-C14:1) | cytosol | 6.2.1.20 | k141_35_28 or k141_85_27 or (k141_212_29 and k141_85_27) | -
AACPS4: Acyl-[acyl-carrier-protein] synthetase  (n-C16:1) | Acyl carrier protein + ATP + Hexadecenoate (n-C16:1) -> AMP + Cis-hexadec-9-enoyl-[acyl-carrier protein] (n-C16:1) + Diphosphate | cytosol | - | k141_35_28 or k141_85_27 or (k141_212_29 and k141_85_27) | -
AACPS7: Acyl-[acyl-carrier-protein] synthetase  (n-C12:0) | Acyl carrier protein + ATP + Dodecanoate (n-C12:0) -> AMP + Dodecanoyl-ACP (n-C12:0ACP) + Diphosphate | cytosol | 6.2.1. | k141_35_28 or k141_85_27 or (k141_212_29 and k141_85_27) | -
AACPS9: Acyl-[acyl-carrier-protein] synthetase  (n-C8:0) | Acyl carrier protein + ATP + Octanoate (n-C8:0) -> AMP + Octanoyl-ACP (n-C8:0ACP) + Diphosphate | cytosol | 6.2.1. | k141_35_28 or k141_85_27 or (k141_212_29 and k141_85_27) | -
ALAALAr: D-alanine-D-alanine ligase (reversible) | 2 D-Alanine + ATP <-> ADP + D-Alanyl-D-alanine + H+ + Phosphate | cytosol | 6.3.2.4 | k141_272_21 | -
UGMDDS: UDP-N-acetylmuramoyl-L-alanyl-D-glutamyl-meso-2,6-diaminopimeloyl-D-alanyl-D-alanine synthetase | D-Alanyl-D-alanine + ATP + UDP-N-acetylmuramoyl-L-alanyl-D-gamma-glutamyl-meso-2,6-diaminopimelate -> ADP + H+ + Phosphate + UDP-N-acetylmuramoyl-L-alanyl-D-glutamyl-meso-2,6-diaminopimeloyl-D-alanyl-D-alanine | cytosol | 6.3.2.10 | k141_272_58 | -
PAPPT3: Phospho-N-acetylmuramoyl-pentapeptide-transferase (meso-2,6-diaminopimelate) | Undecaprenyl phosphate + UDP-N-acetylmuramoyl-L-alanyl-D-glutamyl-meso-2,6-diaminopimeloyl-D-alanyl-D-alanine -> Undecaprenyl-diphospho-N-acetylmuramoyl-L-alanyl-D-glutamyl-meso-2,6-diaminopimeloyl-D-alanyl-D-alanine + UMP | cytosol | 2.7.8.13 | k141_255_36 | -
UAGPT3: UDP-N-acetylglucosamine-N-acetylmuramyl-(pentapeptide)pyrophosphoryl-undecaprenol N-acetylglucosamine transferase | UDP-N-acetyl-D-glucosamine + Undecaprenyl-diphospho-N-acetylmuramoyl-L-alanyl-D-glutamyl-meso-2,6-diaminopimeloyl-D-alanyl-D-alanine -> H+ + Undecaprenyl-diphospho-N-acetylmuramoyl-(N-acetylglucosamine)-L-ala-D-glu-meso-2,6-diaminopimeloyl-D-ala-D-ala + UDP | cytosol | 2.4.1.227 | k141_255_39 | -
FACOAL100t2pp: Fatty-acid-CoA ligase (decanoate transport via vectoral Co-A coupling) | ATP [cytosol] + CoA [cytosol] + Decanoate (n-C10:0) [periplasm] + H+ [periplasm] -> AMP [cytosol] + Decanoyl-CoA (n-C10:0CoA) [cytosol] + H+ [cytosol] + Diphosphate [cytosol] | several | - | k141_115_5 or k141_168_3 or k141_35_28 or k141_63_6 | -
FACOAE100: Fatty-acid-CoA thioesterase (decanoate) | Decanoyl-CoA (n-C10:0CoA) + H2O -> CoA + Decanoate (n-C10:0) + H+ | cytosol | 3.1.2.2 | - | -
FACOAL120t2pp: Fatty-acid-CoA ligase (dodecanoate transport via vectoral Co-A coupling) | ATP [cytosol] + CoA [cytosol] + Dodecanoate (n-C12:0) [periplasm] + H+ [periplasm] -> AMP [cytosol] + Dodecanoyl-CoA (n-C12:0CoA) [cytosol] + H+ [cytosol] + Diphosphate [cytosol] | several | - | k141_115_5 or k141_168_3 or k141_35_28 or k141_63_6 | -
FACOAE120: Fatty-acid-CoA thioesterase (dodecanoate) | Dodecanoyl-CoA (n-C12:0CoA) + H2O -> CoA + Dodecanoate (n-C12:0) + H+ | cytosol | 3.1.2.2 | - | -
FACOAL140t2pp: Fatty-acid-CoA ligase (tetradecanoate transport via vectoral Co-A coupling) | ATP [cytosol] + CoA [cytosol] + H+ [periplasm] + Tetradecanoate (n-C14:0) [periplasm] -> AMP [cytosol] + H+ [cytosol] + Diphosphate [cytosol] + Tetradecanoyl-CoA (n-C14:0CoA) [cytosol] | several | - | k141_115_5 or k141_168_3 or k141_35_28 or k141_63_6 | -
FACOAE140: Fatty-acid-CoA thioesterase (tetradecanoate) | H2O + Tetradecanoyl-CoA (n-C14:0CoA) -> CoA + H+ + Tetradecanoate (n-C14:0) | cytosol | 3.1.2.2 | - | -
FACOAL141t2pp: Fatty-acid-CoA ligase (tetradecenoate transport via vectoral Co-A coupling) | ATP [cytosol] + CoA [cytosol] + H+ [periplasm] + Tetradecenoate (n-C14:1) [periplasm] -> AMP [cytosol] + H+ [cytosol] + Diphosphate [cytosol] + Tetradecenoyl-CoA (n-C14:1CoA) [cytosol] | several | - | k141_115_5 or k141_168_3 or k141_35_28 or k141_63_6 | -
FACOAE141: Fatty-acid-CoA thioesterase (tetradecenoate) | H2O + Tetradecenoyl-CoA (n-C14:1CoA) -> CoA + H+ + Tetradecenoate (n-C14:1) | cytosol | - | - | -
FACOAL160t2pp: Fatty-acid-CoA ligase (hexadecanoate transport via vectoral Co-A coupling) | ATP [cytosol] + CoA [cytosol] + H+ [periplasm] + Hexadecanoate (n-C16:0) [periplasm] -> AMP [cytosol] + H+ [cytosol] + Palmitoyl-CoA (n-C16:0CoA) [cytosol] + Diphosphate [cytosol] | several | - | k141_115_5 or k141_168_3 or k141_35_28 or k141_63_6 | -
FACOAE160: Fatty-acid-CoA thioesterase (hexadecanoate) | H2O + Palmitoyl-CoA (n-C16:0CoA) -> CoA + H+ + Hexadecanoate (n-C16:0) | cytosol | 3.1.2.2, 3.1.2.22 | - | -
FACOAL161t2pp: Fatty-acid-CoA ligase (hexadecenoate transport via vectoral Co-A coupling) | ATP [cytosol] + CoA [cytosol] + H+ [periplasm] + Hexadecenoate (n-C16:1) [periplasm] -> AMP [cytosol] + H+ [cytosol] + Hexadecenoyl-CoA (n-C16:1CoA) [cytosol] + Diphosphate [cytosol] | several | - | k141_115_5 or k141_168_3 or k141_35_28 or k141_63_6 | -
FACOAE161: Fatty-acid-CoA thioesterase (hexadecenoate) | H2O + Hexadecenoyl-CoA (n-C16:1CoA) -> CoA + H+ + Hexadecenoate (n-C16:1) | cytosol | - | - | -
FACOAL180t2pp: Fatty-acid-CoA ligase (octadecanoate transport via vectoral Co-A coupling) | ATP [cytosol] + CoA [cytosol] + H+ [periplasm] + Octadecanoate (n-C18:0) [periplasm] -> AMP [cytosol] + H+ [cytosol] + Diphosphate [cytosol] + Stearoyl-CoA (n-C18:0CoA) [cytosol] | several | - | k141_115_5 or k141_168_3 or k141_35_28 or k141_63_6 | -
FACOAL181t2pp: Fatty-acid-CoA ligase (octadecenoate transport via vectoral Co-A coupling) | ATP [cytosol] + CoA [cytosol] + H+ [periplasm] + Octadecenoate (n-C18:1) [periplasm] -> AMP [cytosol] + H+ [cytosol] + Octadecenoyl-CoA (n-C18:1CoA) [cytosol] + Diphosphate [cytosol] | several | - | k141_115_5 or k141_168_3 or k141_35_28 or k141_63_6 | -
FACOAE181: Fatty-acid-CoA thioesterase (octadecenoate) | H2O + Octadecenoyl-CoA (n-C18:1CoA) -> CoA + H+ + Octadecenoate (n-C18:1) | cytosol | - | - | -
FACOAL60t2pp: Fatty-acid-CoA ligase (hexanoate transport via vectoral Co-A coupling) | ATP [cytosol] + CoA [cytosol] + H+ [periplasm] + Hexanoate (n-C6:0) [periplasm] -> AMP [cytosol] + H+ [cytosol] + Hexanoyl-CoA (n-C6:0CoA) [cytosol] + Diphosphate [cytosol] | several | - | k141_115_5 or k141_168_3 or k141_35_28 or k141_63_6 | -
FACOAE60: Fatty-acid-CoA thioesterase (hexanoate) | H2O + Hexanoyl-CoA (n-C6:0CoA) -> CoA + H+ + Hexanoate (n-C6:0) | cytosol | - | - | -
FACOAL80t2pp: Fatty-acid-CoA ligase (octanoate transport via vectoral Co-A coupling) | ATP [cytosol] + CoA [cytosol] + H+ [periplasm] + Octanoate (n-C8:0) [periplasm] -> AMP [cytosol] + H+ [cytosol] + Octanoyl-CoA (n-C8:0CoA) [cytosol] + Diphosphate [cytosol] | several | - | k141_115_5 or k141_168_3 or k141_35_28 or k141_63_6 | -
G1PACT: Glucosamine-1-phosphate N-acetyltransferase | Acetyl-CoA + D-Glucosamine 1-phosphate -> N-Acetyl-D-glucosamine 1-phosphate + CoA + H+ | cytosol | 2.3.1.157, 2.3.1.4 | k141_119_17 or k141_122_37 or k141_33_162 | -
UAGDP: UDP-N-acetylglucosamine diphosphorylase | N-Acetyl-D-glucosamine 1-phosphate + H+ + UTP -> Diphosphate + UDP-N-acetyl-D-glucosamine | cytosol | 2.7.7.23 | k141_119_17 or k141_122_37 or k141_33_162 | -
UAGCVT: UDP-N-acetylglucosamine 1-carboxyvinyltransferase | Phosphoenolpyruvate + UDP-N-acetyl-D-glucosamine -> Phosphate + UDP-N-acetyl-3-O-(1-carboxyvinyl)-D-glucosamine | cytosol | 2.5.1.7 | k141_182_14 | -
UAPGR: UDP-N-acetylenolpyruvoylglucosamine reductase | H+ + NADPH + UDP-N-acetyl-3-O-(1-carboxyvinyl)-D-glucosamine -> NADP+ + UDP-N-acetylmuramate | cytosol | 1.3.1.98 | k141_95_27 | -
UAMAS: UDP-N-acetylmuramoyl-L-alanine synthetase | L-Alanine + ATP + UDP-N-acetylmuramate -> ADP + H+ + Phosphate + UDP-N-acetylmuramoyl-L-alanine | cytosol | 6.3.2.8 | k141_255_37 or k141_255_40 | -
UAMAGS: UDP-N-acetylmuramoyl-L-alanyl-D-glutamate synthetase | ATP + D-Glutamate + UDP-N-acetylmuramoyl-L-alanine -> ADP + H+ + Phosphate + UDP-N-acetylmuramoyl-L-alanyl-D-glutamate | cytosol | 6.3.2.9 | k141_255_37 | -
UAAGDS: UDP-N-acetylmuramoyl-L-alanyl-D-glutamyl-meso-2,6-diaminopimelate synthetase | Meso-2,6-Diaminoheptanedioate + ATP + UDP-N-acetylmuramoyl-L-alanyl-D-glutamate -> ADP + H+ + Phosphate + UDP-N-acetylmuramoyl-L-alanyl-D-gamma-glutamyl-meso-2,6-diaminopimelate | cytosol | 6.3.2.13 | k141_255_35 | -
GALUi: UTP-glucose-1-phosphate uridylyltransferase (irreversible) | D-Glucose 1-phosphate + H+ + UTP -> Diphosphate + UDPglucose | cytosol | 2.7.7.64, 2.7.7.9 | k141_122_37 or k141_46_27 or k141_85_38 | -
GF6PTA: Glutamine-fructose-6-phosphate transaminase | D-Fructose 6-phosphate + L-Glutamine -> D-Glucosamine 6-phosphate + L-Glutamate | cytosol | 2.6.1.16 | k141_101_15 | -
PGAMT: Phosphoglucosamine mutase | D-Glucosamine 1-phosphate <-> D-Glucosamine 6-phosphate | cytosol | 5.4.2.10 | k141_92_4 or k141_97_1 | -
GLUR: Glutamate racemase | D-Glutamate <-> L-Glutamate | cytosol | 5.1.1.3 | k141_272_12 | -
MAN1PT2: Mannose-1-phosphate guanylyltransferase (GDP) | GDP + H+ + D-Mannose 1-phosphate -> GDP-D-mannose + Phosphate | cytosol | 2.7.7.22 | k141_101_11 or k141_168_2 or k141_179_34 or k141_301_67 | -
MI1PP: Myo-inositol 1-phosphatase | H2O + 1D-myo-Inositol 1-phosphate -> Myo-Inositol + Phosphate | cytosol | 3.1.3.25 | k141_18_15 | -
UDCPDP: Undecaprenyl-diphosphatase | H2O + Undecaprenyl diphosphate -> H+ + Phosphate + Undecaprenyl phosphate | cytosol | - | k141_252_7 or k141_303_4 | -
UDCPDPex: Undecaprenyl-diphosphatase (periplasm) | H2O + Undecaprenyl diphosphate -> H+ + Phosphate + Undecaprenyl phosphate | extracellular space | - | k141_303_4 | -